Cardiolipin Biosynthesis CL(14:1(11Z)/14:1(9Z)/16:1(9Z)/18:1(9Z)) (PW009609)

Organism: Saccharomyces cerevisiae S288C
Source: YMDB

Reactions of these enzymes among the pathway's metabolites
1. PA(14:1(11Z)/14:1(9Z)) + Hydrogen Ion + Cytidine triphosphate => Pyrophosphate + CDP-DG(14:1(11Z)/14:1(9Z)); enzyme: Phosphatidate cytidylyltransferase (CDS1), Phosphatidate cytidylyltransferase, mitochondrial (TAM41)
2. CDP-DG(14:1(11Z)/14:1(9Z)) + Glycerol 3-phosphate => PGP(16:0/16:0) + Hydrogen Ion + Cytidine monophosphate; enzyme: CDP-diacylglycerol--glycerol-3-phosphate 3-phosphatidyltransferase (PGS1)
3. PGP(16:0/16:0) + water => phosphate + PG(16:0/16:0); enzyme: Phosphatidylglycerophosphatase GEP4, mitochondrial (GEP4)
4. PG(16:0/16:0) + CDP-DG(16:1(9Z)/18:1(9Z)) => Cytidine monophosphate + Hydrogen Ion + CL(14:1(11Z)/14:1(9Z)/16:1(9Z)/18:1(9Z)); enzyme: Cardiolipin synthase (CRD1)
5. CL(14:1(11Z)/14:1(9Z)/16:1(9Z)/18:1(9Z)) => 1-MLCL(0:0/16:0/16:0/16:0); enzyme: Cld1p (N1P9W4)
6. 2-MLCL(16:0/16:0/16:0/0:0) => CL(14:1(11Z)/14:1(9Z)/16:1(9Z)/18:1(9Z)); enzyme: Taz1p (N1NWI7)

Proteins
Probable 1-acyl-sn-glycerol-3-phosphate acyltransferase (SLC1, YDL052C, P33333); Glycerol-3-phosphate O-acyltransferase 1 (GPT1, YBL011W, P32784); Glycerol-3-phosphate O-acyltransferase 2 (GPT2, YKR067W, P36148); Lysophospholipid acyltransferase (ALE1, YOR175C, Q08548); CDP-diacylglycerol--glycerol-3-phosphate 3-phosphatidyltransferase (PGS1, YCL004W, P25578); Phosphatidate cytidylyltransferase (CDS1, YBR029C, P38221); Cardiolipin synthase (CRD1, YDL142C, Q07560); Lipase 5 (TGL5, YOR081C, Q12043); Lipase 4 (TGL4, YKR089C, P36165); Phosphatidylglycerophosphatase GEP4, mitochondrial (GEP4, YHR100C, P38812); Taz1p (N1NWI7); Cld1p (N1P9W4); Mitochondrial distribution and morphology protein 35 (MDM35, YKL053C-A, O60200); Mitochondrial distribution and morphology protein 10 (MDM10, YAL010C, P18409); Maintenance of mitochondrial morphology protein 1 (MMM1, YLL006W, P41800); Mitochondrial distribution and morphology protein 34 (MDM34, YGL219C, P53083); Phosphatidate cytidylyltransferase, mitochondrial (TAM41, YGR046W, P53230); Protein UPS1, mitochondrial (UPS1, YLR193C, Q05776); Lysophosphatidic acid:oleoyl-CoA acyltransferase 1 (LOA1, YPR139C, Q06508); Mitochondrial distribution and morphology protein 12 (MDM12, YOL009C, Q92328)

Metabolites
Coenzyme A; Glycerol 3-phosphate; Pyrophosphate; LPA(16:0/0:0); Cytidine triphosphate; Palmityl-CoA; Dihydroxyacetone phosphate; Cytidine monophosphate; NADPH; NADP; hexadec-2-enoyl-CoA; palmitoyl-CoA; hydron; water; phosphate; PA(16:0/16:1(9Z)); CL(14:1(11Z)/14:1(9Z)/16:1(9Z)/18:1(9Z)); 1-MLCL(0:0/16:0/16:0/16:0); 2-MLCL(16:0/16:0/16:0/0:0); CDP-DG(14:1(11Z)/14:1(9Z)); CDP-DG(16:1(9Z)/18:1(9Z)); PA(14:1(11Z)/14:1(9Z)); PGP(16:0/16:0); PG(16:0/16:0); Glycerone phosphate